Pathway: Styrene degradation - Streptococcus pyogenes M1 GAS (serotype M1)
KEGG pathway spy00643
Organism: Streptococcus pyogenes M1 GAS (serotype M1) (Prokaryotes > Bacteria > Bacilli > Streptococcus)
The steps and any description are KEGG's general ones. This genome's genes are matched to them by orthology.
Class: Metabolism > Xenobiotics biodegradation and metabolism

## Reactions
  Acrylamide => Acrylic acid. Acrylic acid + Ammonia <=> Acrylamide + H2O (R05551, EC 3.5.1.4). Catalysed by amidase: amiC (SPy_0902).
  3-Vinylcatechol => 2-Hydroxy-6-oxoocta-2,4,7-trienoate. 3-Vinylcatechol + Oxygen <=> 2-Hydroxy-6-oxoocta-2,4,7-trienoate (R05404, EC 1.13.11.2). Catalysed by catechol 2,3-dioxygenase: SPy_2103.
  2-Phenylacetamide => Phenylacetic acid. 2-Phenylacetamide + H2O <=> Phenylacetic acid + Ammonia (R02540, EC 3.5.1.4). Catalysed by amidase: amiC.
